A KEGG organism pathway
Organism: Brachyspira hyodysenteriae B204 (Prokaryotes > Bacteria > Spirochaetota > Brachyspira)
Derived from the reference map by orthology, which does not show that the pathway is active here.
Only part of this genome's gene assignments is listed here.

Reaction sequence 1 (genes listed for only part of it)
(1) 5-Phospho-alpha-D-ribose 1-diphosphate + L-Glutamine => 5-Phosphoribosylamine. 5-Phosphoribosylamine + Diphosphate + L-Glutamate <=> L-Glutamine + 5-Phospho-alpha-D-ribose 1-diphosphate + H2O (R01072, EC 2.4.2.14). Catalysed by amidophosphoribosyltransferase: purF (B204_000958).
(2) 5-Phosphoribosylamine => 5'-Phosphoribosylglycinamide. ATP + 5-Phosphoribosylamine + Glycine <=> ADP + Orthophosphate + 5'-Phosphoribosylglycinamide (R04144, EC 6.3.4.13). Catalysed by phosphoribosylamine---glycine ligase: purD (B204_001110).
(3) 5'-Phosphoribosylglycinamide => 5'-Phosphoribosyl-N-formylglycinamide. 10-Formyltetrahydrofolate + 5'-Phosphoribosylglycinamide <=> Tetrahydrofolate + 5'-Phosphoribosyl-N-formylglycinamide (R04325, EC 2.1.2.2). Catalysed by phosphoribosylglycinamide formyltransferase 1: purN (B204_001245).
(4) 5'-Phosphoribosyl-N-formylglycinamide => 2-(Formamido)-N1-(5'-phosphoribosyl)acetamidine. Reaction R04463.
(5) 2-(Formamido)-N1-(5'-phosphoribosyl)acetamidine => Aminoimidazole ribotide. ATP + 2-(Formamido)-N1-(5'-phosphoribosyl)acetamidine <=> ADP + Orthophosphate + Aminoimidazole ribotide (R04208, EC 6.3.3.1). Catalysed by phosphoribosylformylglycinamidine cyclo-ligase: purM (B204_001246).
(6) Aminoimidazole ribotide => 5-Carboxyamino-1-(5-phospho-D-ribosyl)imidazole. Reaction R07404.
(7) 5-Carboxyamino-1-(5-phospho-D-ribosyl)imidazole <=> 1-(5-Phospho-D-ribosyl)-5-amino-4-imidazolecarboxylate. Reaction R07405.
(8) 1-(5-Phospho-D-ribosyl)-5-amino-4-imidazolecarboxylate <=> 1-(5'-Phosphoribosyl)-5-amino-4-(N-succinocarboxamide)-imidazole. ATP + 1-(5-Phospho-D-ribosyl)-5-amino-4-imidazolecarboxylate + L-Aspartate <=> ADP + Orthophosphate + 1-(5'-Phosphoribosyl)-5-amino-4-(N-succinocarboxamide)-imidazole (R04591, EC 6.3.2.6). Catalysed by phosphoribosylaminoimidazole-succinocarboxamide synthase: purC (B204_000960).
(9) 1-(5'-Phosphoribosyl)-5-amino-4-(N-succinocarboxamide)-imidazole <=> 1-(5'-Phosphoribosyl)-5-amino-4-imidazolecarboxamide. 1-(5'-Phosphoribosyl)-5-amino-4-(N-succinocarboxamide)-imidazole <=> Fumarate + 1-(5'-Phosphoribosyl)-5-amino-4-imidazolecarboxamide (R04559, EC 4.3.2.2). Catalysed by adenylosuccinate lyase: purB (B204_000205).
(10) 1-(5'-Phosphoribosyl)-5-amino-4-imidazolecarboxamide => 1-(5'-Phosphoribosyl)-5-formamido-4-imidazolecarboxamide. 10-Formyltetrahydrofolate + 1-(5'-Phosphoribosyl)-5-amino-4-imidazolecarboxamide <=> Tetrahydrofolate + 1-(5'-Phosphoribosyl)-5-formamido-4-imidazolecarboxamide (R04560, EC 2.1.2.3). Catalysed by phosphoribosylaminoimidazolecarboxamide formyltransferase / IMP cyclohydrolase: purH (B204_002272).
(11) 1-(5'-Phosphoribosyl)-5-formamido-4-imidazolecarboxamide <=> IMP. IMP + H2O <=> 1-(5'-Phosphoribosyl)-5-formamido-4-imidazolecarboxamide (R01127, EC 3.5.4.10). Catalysed by phosphoribosylaminoimidazolecarboxamide formyltransferase / IMP cyclohydrolase: purH.

Reaction sequence 2 (genes listed for only part of it)
(1) IMP => Xanthosine 5'-phosphate. IMP + NAD+ + H2O <=> Xanthosine 5'-phosphate + NADH + H+ (R01130, EC 1.1.1.205). Catalysed by IMP dehydrogenase: B204_001985.
(2) Xanthosine 5'-phosphate => GMP. ATP + Xanthosine 5'-phosphate + Ammonia <=> AMP + Diphosphate + GMP (R01230, EC 6.3.5.2). Catalysed by GMP synthase (glutamine-hydrolysing): guaA (B204_002337). Alternatively: ATP + Xanthosine 5'-phosphate + L-Glutamine + H2O <=> AMP + Diphosphate + GMP + L-Glutamate (R01231, EC 6.3.5.2). Catalysed by GMP synthase (glutamine-hydrolysing): guaA.
(3) GMP <=> GDP. ATP + GMP <=> ADP + GDP (R00332, EC 2.7.4.8). Catalysed by guanylate kinase: gmk (B204_000497).
(4) GDP <=> GTP. Reaction R00330.

Further reactions
* Inosine <=> Hypoxanthine. Inosine + Orthophosphate <=> Hypoxanthine + alpha-D-Ribose 1-phosphate (R01863, EC 2.4.2.1). Catalysed by purine-nucleoside phosphorylase: deoD (B204_000405).
* Hypoxanthine => Xanthine. Hypoxanthine + NAD+ + H2O <=> Xanthine + NADH + H+ (R01768, EC 1.17.1.4). Catalysed by xanthine dehydrogenase molybdenum-binding subunit: B204_002475.
* Xanthine => Urate. Xanthine + NAD+ + H2O <=> Urate + NADH + H+ (R02103, EC 1.17.1.4). Catalysed by xanthine dehydrogenase molybdenum-binding subunit: B204_002475.
* N6-(1,2-Dicarboxyethyl)-AMP => AMP. N6-(1,2-Dicarboxyethyl)-AMP <=> Fumarate + AMP (R01083, EC 4.3.2.2). Catalysed by adenylosuccinate lyase: purB.
* Guanosine <=> Guanine. Guanosine + Orthophosphate <=> Guanine + alpha-D-Ribose 1-phosphate (R02147, EC 2.4.2.1). Catalysed by purine-nucleoside phosphorylase: deoD.
* Adenine => Hypoxanthine. Adenine + H2O <=> Hypoxanthine + Ammonia (R01244, EC 3.5.4.2). Catalysed by adenine deaminase: ade (B204_001486).
* Hypoxanthine => IMP. IMP + Diphosphate <=> Hypoxanthine + 5-Phospho-alpha-D-ribose 1-diphosphate (R01132, EC 2.4.2.8). Catalysed by hypoxanthine phosphoribosyltransferase: hpt (B204_001687).
* Adenine <=> Deoxyadenosine. Deoxyadenosine + Orthophosphate <=> Adenine + 2-Deoxy-D-ribose 1-phosphate (R02557, EC 2.4.2.1). Catalysed by purine-nucleoside phosphorylase: deoD.
* Deoxyinosine <=> Hypoxanthine. Deoxyinosine + Orthophosphate <=> Hypoxanthine + 2-Deoxy-D-ribose 1-phosphate (R02748, EC 2.4.2.1). Catalysed by purine-nucleoside phosphorylase: deoD.
* Adenosine <=> Adenine. Adenosine + Orthophosphate <=> Adenine + alpha-D-Ribose 1-phosphate (R01561, EC 2.4.2.1). Catalysed by purine-nucleoside phosphorylase: deoD.
* Xanthine => Xanthosine 5'-phosphate. Xanthosine 5'-phosphate + Diphosphate <=> Xanthine + 5-Phospho-alpha-D-ribose 1-diphosphate (R02142, EC 2.4.2.8). Catalysed by hypoxanthine phosphoribosyltransferase: hpt.
* Xanthosine <=> Xanthine. Xanthosine + Orthophosphate <=> Xanthine + alpha-D-Ribose 1-phosphate (R02297, EC 2.4.2.1). Catalysed by purine-nucleoside phosphorylase: deoD.
* ATP => AMP. ATP + H2O <=> AMP + Diphosphate (R00087, EC 3.6.1.9). Catalysed by nucleoside triphosphate diphosphatase: mazG (B204_002114).
* Guanine => GMP. GMP + Diphosphate <=> Guanine + 5-Phospho-alpha-D-ribose 1-diphosphate (R01229, EC 2.4.2.8). Catalysed by hypoxanthine phosphoribosyltransferase: hpt.
* dGTP => dGMP. dGTP + H2O <=> dGMP + Diphosphate (R01855, EC 3.6.1.-). Catalysed by XTP/dITP diphosphohydrolase: rdgB (B204_002161).
* dGMP <=> dGDP. ATP + dGMP <=> ADP + dGDP (R02090, EC 2.7.4.8). Catalysed by guanylate kinase: gmk.
* N6-Succino-2-amino-2'-deoxyadenylate => dZMP. N6-Succino-2-amino-2'-deoxyadenylate <=> dZMP + Fumarate (R12851, EC 4.3.2.2). Catalysed by adenylosuccinate lyase: purB.
* dZMP => dZDP. dZMP + ATP <=> dZDP + ADP (R12852, EC 2.7.4.8). Catalysed by guanylate kinase: gmk.
* Deoxyguanosine <=> Guanine. Deoxyguanosine + Orthophosphate <=> Guanine + 2-Deoxy-D-ribose 1-phosphate (R01969, EC 2.4.2.1). Catalysed by purine-nucleoside phosphorylase: deoD.
* GTP => GMP. GTP + H2O <=> GMP + Diphosphate (R00426, EC 3.6.1.9). Catalysed by nucleoside triphosphate diphosphatase: mazG.
* ITP => IMP. ITP + H2O <=> IMP + Diphosphate (R00720, EC 3.6.1.66). Catalysed by XTP/dITP diphosphohydrolase: rdgB; nucleoside triphosphate diphosphatase: mazG.
* alpha-D-Ribose 1-phosphate <=> D-Ribose 5-phosphate (R01057, EC 5.4.2.2). Catalysed by phosphoglucomutase: B204_002062.
* XTP => Xanthosine 5'-phosphate. XTP + H2O <=> Xanthosine 5'-phosphate + Diphosphate (R02720, EC 3.6.1.66). Catalysed by XTP/dITP diphosphohydrolase: rdgB.
* dITP => 2'-Deoxyinosine 5'-phosphate. dITP + H2O <=> 2'-Deoxyinosine 5'-phosphate + Diphosphate (R03531, EC 3.6.1.66). Catalysed by XTP/dITP diphosphohydrolase: rdgB.

Name of this pathway: Purine metabolism - Brachyspira hyodysenteriae B204
KEGG pathway bhyb00230
Class: Metabolism > Nucleotide metabolism
